UMP biosynthesis I in an organism or community that the file does not name
Subsystem of Mada106 (Talon-Jost/SynCom), a genome-scale metabolic model of an organism or community that the file does not name. It holds 8 reactions and 6 genes.

reaction | equation | compartment | EC | gene rule | PMID
hydrogen-carbonate:L-glutamine amido-ligase (ADP-forming, carbamate-phosphorylating) | H2O + 2 ATP + L-Glutamine + H2CO3 -> Phosphate + 2 H+ + 2 ADP + L-Glutamate + Carbamoylphosphate | cytosol | 6.3.5.5, 2.7.2.9 | gnl_DSMZ_unitig_0_quiver_consensus_1780842_1779238 and gnl_DSMZ_unitig_0_quiver_consensus_1781972_1780869 | -
Carbamoyl-phosphate:L-aspartate carbamoyltransferase | Carbamoylphosphate + L-Aspartate <-> Phosphate + H+ + N-Carbamoyl-L-aspartate | cytosol | 2.1.3.2 | - | -
(S)-Dihydroorotate amidohydrolase | H2O + S-Dihydroorotate <-> H+ + N-Carbamoyl-L-aspartate | cytosol | 3.5.2.3 | gnl_DSMZ_unitig_0_quiver_consensus_1783180_1782023 | -
rxn07456 | NH3 + 2 ATP + H2CO3 -> Phosphate + 2 H+ + 2 ADP + Carbamoylphosphate | cytosol | 6.3.5.5, 2.7.2.9 | gnl_DSMZ_unitig_0_quiver_consensus_1780842_1779238 and gnl_DSMZ_unitig_0_quiver_consensus_1781972_1780869 | -
(S)-dihydroorotate:quinone oxidoreductase | S-Dihydroorotate + Ubiquinone-8 -> Orotate + Ubiquinol-8 | cytosol | 1.3.98.1, 1.3.3.1 | gnl_DSMZ_unitig_0_quiver_consensus_1776600_1775665 | -
Orotidine-5'-phosphate:diphosphate phospho-alpha-D-ribosyl-transferase | PRPP + Orotate -> PPi + H+ + Orotidylic acid | cytosol | 2.4.2.10 | gnl_DSMZ_unitig_0_quiver_consensus_2897824_2897276 | -
orotidine-5'-phosphate carboxy-lyase (UMP-forming) | H+ + Orotidylic acid -> CO2 + UMP | cytosol | 4.1.1.23 | gnl_DSMZ_unitig_0_quiver_consensus_1775603_1774782 | -
5-fluorouridine monophosphate:diphosphate phospho-alpha-D-ribosyl-transferase | PRPP + 5-FU -> PPi + 5-Fluorouridine monophosphate | cytosol | 2.4.2.10 | gnl_DSMZ_unitig_0_quiver_consensus_2897824_2897276 | -

Genes: gnl_DSMZ_unitig_0_quiver_consensus_1780842_1779238, gnl_DSMZ_unitig_0_quiver_consensus_1781972_1780869, gnl_DSMZ_unitig_0_quiver_consensus_1775603_1774782, gnl_DSMZ_unitig_0_quiver_consensus_2897824_2897276, gnl_DSMZ_unitig_0_quiver_consensus_1783180_1782023, gnl_DSMZ_unitig_0_quiver_consensus_1776600_1775665